NT5013 (franciscozorrilla/melanie_screen_GEMs): Valine, leucine and isoleucine degradation
Organism: an organism or community that the file does not name
4 reactions and 2 genes.
The model file names no subsystems; reactions are grouped by the subsystem or pathway that their identifiers have in BiGG, VMH, KEGG or MetaCyc, so a group may be only a fragment of its pathway.

- H2O + Trans-2-Methylbut-2-enoyl-CoA <=> (S)-3-Hydroxy-2-methylbutyryl-CoA in the cytosol. 2 Methylprop 2 enoyl CoA  2 Methylbut 2 enoyl CoA (EC 4.2.1.17), encoded by NZ_CABKNR010000016_1_188.
- NAD+ + (S)-3-Hydroxy-2-methylbutyryl-CoA <=> H+ + NADH + 2-Methyl-3-acetoacetyl-CoA in the cytosol. 3 hydroxyacyl CoA dehydrogenase  2 Methylacetoacetyl CoA (EC 1.1.1.35), no gene assigned.
- CoA + 2-Methyl-3-acetoacetyl-CoA => Acetyl-CoA + Propanoyl-CoA in the cytosol. 2-Methylacetyl-CoA thiolase (EC 2.3.1.9), encoded by NZ_CABKNR010000016_1_189.
- (S)-3-Methyl-2-oxopentanoate + CoA + NAD+ => CO2 + NADH + 2-Methylbutanoyl-CoA in the cytosol. 2-oxoisovalerate dehydrogenase (acylating; 3-methyl-2-oxopentanoate) (EC 1.2.1.25), no gene assigned.